AGORA2 Streptococcus mitis SK321: Glutamate metabolism
Organism: Streptococcus mitis SK321
8 reactions and 12 genes.

1. D-Glutamate hydro-lyase (cyclizing)
   D-Glutamate <=> 5-Oxo-D-proline + H2O  (cytosol)
   Genes: SMSK321_RS06790 or WP_000686439.1

2. glutamate racemase, EC 5.1.1.3
   D-Glutamate <=> L-glutamate  (cytosol)
   Genes: 585202.3.1195.peg

3. L-Alanine Transaminase, EC 2.6.1.2
   2-Oxoglutarate + L-alanine <=> L-glutamate + Pyruvate  (cytosol)
   Genes: 585202.3.1296.peg

4. ATP:L-glutamate 1-phosphotransferase
   ATP + L-glutamate + H+ <=> ADP + L-Glutamyl 1-phosphate  (cytosol)
   Genes: WP_001088676.1 or SMSK321_RS08560 or WP_001096764.1

5. Glutamine Synthetase, EC 6.3.1.2
   ATP + L-glutamate + Ammonium => ADP + L-glutamine + H+ + phosphate  (cytosol)
   Genes: 585202.3.1215_18.peg

6. L-Glutamate:NADP+ oxidoreductase (transaminating), EC 1.4.1.13
   2 L-glutamate + NADP+ <=> 2-Oxoglutarate + L-glutamine + H+ + NADPH  (cytosol)
   Genes: SMSK321_RS03830 and unknown gene

7. glutamate dehydrogenase (NADP), EC 1.4.1.4
   L-glutamate + H2O + NADP+ <=> 2-Oxoglutarate + H+ + NADPH + Ammonium  (cytosol)
   Genes: 585202.3.275_8.peg

8. Glutamate Decarboxylase, EC 4.1.1.15
   L-glutamate + H+ => 4-Aminobutanoate + CO2  (cytosol)
   Genes: SMSK321_RS05505 or WP_000661023.1